A KEGG organism pathway
Organism: Nisaea acidiphila (Prokaryotes > Bacteria > Alphaproteobacteria > Nisaea)
Genes are placed on KEGG's reference pathway by orthology. The organism may not use every step.

## Reaction sequence 1
1. Pyruvate => (S)-2-Acetolactate. (S)-2-Acetolactate + CO2 <=> 2 Pyruvate (R00226, EC 2.2.1.6). Catalysed by acetolactate synthase I/II/III large subunit: NUH88_07165, NUH88_14170, NUH88_16225, NUH88_17490, NUH88_17740, NUH88_19045, NUH88_21820; acetolactate synthase I/III small subunit: ilvN (NUH88_19050).
2. (S)-2-Acetolactate <=> 3-Hydroxy-3-methyl-2-oxobutanoic acid (R05071, EC 1.1.1.86). Catalysed by ketol-acid reductoisomerase: ilvC (NUH88_19055).
3. 3-Hydroxy-3-methyl-2-oxobutanoic acid => (R)-2,3-Dihydroxy-3-methylbutanoate. (R)-2,3-Dihydroxy-3-methylbutanoate + NADP+ <=> 3-Hydroxy-3-methyl-2-oxobutanoic acid + NADPH + H+ (R04440, EC 1.1.1.86). Catalysed by ketol-acid reductoisomerase: ilvC.
Alternative to steps 2-3: (S)-2-Acetolactate => (R)-2,3-Dihydroxy-3-methylbutanoate. (R)-2,3-Dihydroxy-3-methylbutanoate + NADP+ <=> (S)-2-Acetolactate + NADPH + H+ (R04439, EC 1.1.1.86). Catalysed by ketol-acid reductoisomerase: ilvC.
4. (R)-2,3-Dihydroxy-3-methylbutanoate => 3-Methyl-2-oxobutanoic acid. (R)-2,3-Dihydroxy-3-methylbutanoate <=> 3-Methyl-2-oxobutanoic acid + H2O (R04441, EC 4.2.1.9). Catalysed by dihydroxy-acid dehydratase: NUH88_21530.
5. 3-Methyl-2-oxobutanoic acid <=> L-Valine. L-Valine + 2-Oxoglutarate <=> 3-Methyl-2-oxobutanoic acid + L-Glutamate (R01214, EC 2.6.1.42). Catalysed by branched-chain amino acid aminotransferase: NUH88_06050, NUH88_08195, NUH88_20205, NUH88_20295, NUH88_21940.
6. New starting compound: 2-Oxobutanoate => (S)-2-Aceto-2-hydroxybutanoate. Pyruvate + 2-Oxobutanoate <=> (S)-2-Aceto-2-hydroxybutanoate + CO2 (R08648, EC 2.2.1.6). Catalysed by acetolactate synthase I/II/III large subunit: NUH88_07165, NUH88_14170, NUH88_16225, NUH88_17490, NUH88_17740, NUH88_19045, NUH88_21820; acetolactate synthase I/III small subunit: ilvN.
7. (S)-2-Aceto-2-hydroxybutanoate <=> (R)-3-Hydroxy-3-methyl-2-oxopentanoate (R05069, EC 1.1.1.86). Catalysed by ketol-acid reductoisomerase: ilvC.
8. (R)-3-Hydroxy-3-methyl-2-oxopentanoate => (R)-2,3-Dihydroxy-3-methylpentanoate. (R)-2,3-Dihydroxy-3-methylpentanoate + NADP+ <=> (R)-3-Hydroxy-3-methyl-2-oxopentanoate + NADPH + H+ (R05068, EC 1.1.1.86). Catalysed by ketol-acid reductoisomerase: ilvC.
9. (R)-2,3-Dihydroxy-3-methylpentanoate => (S)-3-Methyl-2-oxopentanoic acid. (R)-2,3-Dihydroxy-3-methylpentanoate <=> (S)-3-Methyl-2-oxopentanoic acid + H2O (R05070, EC 4.2.1.9). Catalysed by dihydroxy-acid dehydratase: NUH88_21530.
10. (S)-3-Methyl-2-oxopentanoic acid <=> L-Isoleucine. L-Isoleucine + 2-Oxoglutarate <=> (S)-3-Methyl-2-oxopentanoic acid + L-Glutamate (R02199, EC 2.6.1.42). Catalysed by branched-chain amino acid aminotransferase: NUH88_06050, NUH88_08195, NUH88_20205, NUH88_20295, NUH88_21940.

## Reaction sequence 2
1. Oxaloacetate + Acetyl-CoA => Citrate. Citrate + CoA <=> Acetyl-CoA + H2O + Oxaloacetate (R00351, EC 2.3.3.1). Catalysed by citrate synthase: NUH88_01415.
2. Citrate => Isocitrate. Citrate <=> cis-Aconitate + H2O (R01325, EC 4.2.1.3). Catalysed by aconitate hydratase: acnA (NUH88_20030); aconitate hydratase 2 / 2-methylisocitrate dehydratase: NUH88_02595. Then: Isocitrate <=> cis-Aconitate + H2O (R01900, EC 4.2.1.3). Catalysed by aconitate hydratase: acnA; aconitate hydratase 2 / 2-methylisocitrate dehydratase: NUH88_02595. Alternatively: Citrate <=> Isocitrate (R01324, EC 4.2.1.3). Catalysed by aconitate hydratase: acnA; aconitate hydratase 2 / 2-methylisocitrate dehydratase: NUH88_02595.
3. Isocitrate => 2-Oxoglutarate. Isocitrate + NADP+ <=> Oxalosuccinate + NADPH + H+ (R01899, EC 1.1.1.42). Catalysed by isocitrate dehydrogenase: NUH88_04550. Then: Oxalosuccinate <=> 2-Oxoglutarate + CO2 (R00268, EC 1.1.1.42). Catalysed by isocitrate dehydrogenase: NUH88_04550. Alternatively: Isocitrate + NADP+ <=> 2-Oxoglutarate + CO2 + NADPH + H+ (R00267, EC 1.1.1.42). Catalysed by isocitrate dehydrogenase: NUH88_04550.

## Reaction sequence 3
1. L-Glutamate => N-Acetyl-L-glutamate. Acetyl-CoA + L-Glutamate <=> CoA + N-Acetyl-L-glutamate (R00259, EC 2.3.1.1). Catalysed by glutamate N-acetyltransferase / amino-acid N-acetyltransferase: argJ (NUH88_06855).
2. N-Acetyl-L-glutamate => N-Acetyl-L-glutamate 5-phosphate. ATP + N-Acetyl-L-glutamate <=> ADP + N-Acetyl-L-glutamate 5-phosphate (R02649, EC 2.7.2.8). Catalysed by acetylglutamate kinase: argB (NUH88_09845).
3. N-Acetyl-L-glutamate 5-phosphate => N-Acetyl-L-glutamate 5-semialdehyde. N-Acetyl-L-glutamate 5-semialdehyde + Orthophosphate + NADP+ <=> N-Acetyl-L-glutamate 5-phosphate + NADPH + H+ (R03443, EC 1.2.1.38). Catalysed by N-acetyl-gamma-glutamyl-phosphate reductase: argC (NUH88_00450), argC (NUH88_04625).
4. N-Acetyl-L-glutamate 5-semialdehyde => N-Acetylornithine. N-Acetylornithine + 2-Oxoglutarate <=> N-Acetyl-L-glutamate 5-semialdehyde + L-Glutamate (R02283, EC 2.6.1.11). Catalysed by acetylornithine/N-succinyldiaminopimelate aminotransferase: NUH88_09580.
5. N-Acetylornithine => L-Ornithine. N-Acetylornithine + H2O <=> Acetate + L-Ornithine (R00669, EC 3.5.1.16). Catalysed by acetylornithine deacetylase: NUH88_08150, argE (NUH88_12810), argE (NUH88_16390). Alternatively: N-Acetylornithine + L-Glutamate <=> L-Ornithine + N-Acetyl-L-glutamate (R02282, EC 2.3.1.35). Catalysed by glutamate N-acetyltransferase / amino-acid N-acetyltransferase: argJ.

## Reaction sequence 4
1. 3-Methyl-2-oxobutanoic acid + Acetyl-CoA => alpha-Isopropylmalate. alpha-Isopropylmalate + CoA <=> Acetyl-CoA + 3-Methyl-2-oxobutanoic acid + H2O (R01213, EC 2.3.3.13). Catalysed by 2-isopropylmalate synthase: leuA (NUH88_06535), cimA (NUH88_19855).
2. alpha-Isopropylmalate => (2R,3S)-3-Isopropylmalate. alpha-Isopropylmalate <=> 2-Isopropylmaleate + H2O (R03968, EC 4.2.1.33). Catalysed by 3-isopropylmalate/(R)-2-methylmalate dehydratase large subunit: leuC (NUH88_11450), NUH88_16745; 3-isopropylmalate/(R)-2-methylmalate dehydratase small subunit: leuD (NUH88_11455), leuD (NUH88_16750). Then: (2R,3S)-3-Isopropylmalate <=> 2-Isopropylmaleate + H2O (R04001, EC 4.2.1.33). Catalysed by 3-isopropylmalate/(R)-2-methylmalate dehydratase large subunit: leuC, NUH88_16745; 3-isopropylmalate/(R)-2-methylmalate dehydratase small subunit: leuD.
3. (2R,3S)-3-Isopropylmalate => 4-Methyl-2-oxopentanoate. (2R,3S)-3-Isopropylmalate + NAD+ <=> (2S)-2-Isopropyl-3-oxosuccinate + NADH + H+ (R04426, EC 1.1.1.85). Catalysed by 3-isopropylmalate dehydrogenase: NUH88_02995, leuB (NUH88_11460), NUH88_20665. Then: 4-Methyl-2-oxopentanoate + CO2 <=> (2S)-2-Isopropyl-3-oxosuccinate (R01652). Non-enzymatic.

## Reaction sequence 5
1. L-Aspartate => 4-Phospho-L-aspartate. ATP + L-Aspartate <=> ADP + 4-Phospho-L-aspartate (R00480, EC 2.7.2.4). Catalysed by aspartate kinase: NUH88_06915, NUH88_15700.
2. 4-Phospho-L-aspartate => L-Aspartate 4-semialdehyde. L-Aspartate 4-semialdehyde + Orthophosphate + NADP+ <=> 4-Phospho-L-aspartate + NADPH + H+ (R02291, EC 1.2.1.11). Catalysed by aspartate-semialdehyde dehydrogenase: NUH88_11465.
3. L-Aspartate 4-semialdehyde => L-2,4-Diaminobutanoate. L-Glutamate + L-Aspartate 4-semialdehyde <=> 2-Oxoglutarate + L-2,4-Diaminobutanoate (R06977, EC 2.6.1.76). Catalysed by diaminobutyrate-2-oxoglutarate transaminase: ectB (NUH88_15690).
4. L-2,4-Diaminobutanoate => N(gamma)-Acetyldiaminobutyrate. L-2,4-Diaminobutanoate + Acetyl-CoA <=> N(gamma)-Acetyldiaminobutyrate + CoA (R06978, EC 2.3.1.178). Catalysed by L-2,4-diaminobutyric acid acetyltransferase: ectA (NUH88_15685).
5. N(gamma)-Acetyldiaminobutyrate => Ectoine. N(gamma)-Acetyldiaminobutyrate <=> H2O + Ectoine (R06979, EC 4.2.1.108). Catalysed by L-ectoine synthase: NUH88_15695.

## Reaction sequence 6 (genes listed for only part of it)
1. Pyruvate => (R)-2-Methylmalate. Reaction R07399. No gene is listed for this step.
2. (R)-2-Methylmalate => 2-Methylmaleate. (R)-2-Methylmalate <=> 2-Methylmaleate + H2O (R03896, EC 4.2.1.35). Catalysed by 3-isopropylmalate/(R)-2-methylmalate dehydratase large subunit: leuC, NUH88_16745; 3-isopropylmalate/(R)-2-methylmalate dehydratase small subunit: leuD.
3. 2-Methylmaleate => D-erythro-3-Methylmalate. 2-Methylmaleate + H2O <=> D-erythro-3-Methylmalate (R03898, EC 4.2.1.35). Catalysed by 3-isopropylmalate/(R)-2-methylmalate dehydratase large subunit: leuC, NUH88_16745; 3-isopropylmalate/(R)-2-methylmalate dehydratase small subunit: leuD.
4. D-erythro-3-Methylmalate => 2-Oxobutanoate. 2-Oxobutanoate + CO2 + NADH + H+ <=> D-erythro-3-Methylmalate + NAD+ (R00994, EC 1.1.1.85). Catalysed by 3-isopropylmalate dehydrogenase: NUH88_02995, leuB, NUH88_20665.

## Further reactions
Links 2-Oxoglutarate + L-Phenylalanine and L-Glutamate + Phenylpyruvate. L-Phenylalanine + 2-Oxoglutarate <=> Phenylpyruvate + L-Glutamate (R00694, EC 2.6.1.1). Catalysed by aspartate aminotransferase: NUH88_08020.
Links 2-Oxoglutarate + L-Tyrosine and L-Glutamate + 3-(4-Hydroxyphenyl)pyruvate. L-Tyrosine + 2-Oxoglutarate <=> 3-(4-Hydroxyphenyl)pyruvate + L-Glutamate (R00734, EC 2.6.1.1). Catalysed by aspartate aminotransferase: NUH88_08020.
2-Oxoglutarate => Succinyl-CoA. 2-Oxoglutarate + CoA + NAD+ <=> Succinyl-CoA + CO2 + NADH + H+ (R08549, EC 1.2.1.105). Catalysed by 2-oxoglutarate dehydrogenase E1 component: NUH88_11595; dihydrolipoyl dehydrogenase: lpdA (NUH88_00550), lpdA (NUH88_11605); 2-oxoglutarate dehydrogenase E2 component (dihydrolipoamide succinyltransferase): odhB (NUH88_11600).
2-Oxoadipate => Glutaryl-CoA. 2-Oxoadipate + CoA + NAD+ <=> Glutaryl-CoA + CO2 + NADH + H+ (R01933, EC 1.2.1.-). Catalysed by dihydrolipoyl dehydrogenase: lpdA; 2-oxoglutarate dehydrogenase E2 component (dihydrolipoamide succinyltransferase): odhB.
2-Oxoadipate <=> L-2-Aminoadipate. L-2-Aminoadipate + 2-Oxoglutarate <=> 2-Oxoadipate + L-Glutamate (R01939, EC 2.6.1.39). Catalysed by 2-aminoadipate transaminase: NUH88_19240.
Pyruvate => Acetyl-CoA. Pyruvate + CoA + NAD+ <=> Acetyl-CoA + CO2 + NADH + H+ (R00209, EC 1.2.1.104). Catalysed by pyruvate dehydrogenase E1 component subunit alpha: pdhA (NUH88_00565); pyruvate dehydrogenase E1 component subunit beta: NUH88_00560; pyruvate dehydrogenase E1 component: NUH88_02450; dihydrolipoyl dehydrogenase: lpdA; pyruvate dehydrogenase E2 component (dihydrolipoyllysine-residue acetyltransferase): NUH88_00555.
3-Methyl-2-oxobutanoic acid => 2-Methylpropanoyl-CoA. 3-Methyl-2-oxobutanoic acid + CoA + NAD+ <=> 2-Methylpropanoyl-CoA + CO2 + NADH + H+ (R01210, EC 1.2.1.25). Catalysed by dihydrolipoyl dehydrogenase: lpdA.
2-Oxobutanoate <=> (S)-2-Aminobutanoate. (S)-2-Aminobutanoate + 2-Oxoglutarate <=> 2-Oxobutanoate + L-Glutamate (R10991, EC 2.6.1.42). Catalysed by branched-chain amino acid aminotransferase: NUH88_06050, NUH88_08195, NUH88_20205, NUH88_20295, NUH88_21940.
(S)-3-Methyl-2-oxopentanoic acid => (S)-2-Methylbutanoyl-CoA. (S)-3-Methyl-2-oxopentanoic acid + CoA + NAD+ <=> (S)-2-Methylbutanoyl-CoA + CO2 + NADH + H+ (R03171, EC 1.2.1.25). Catalysed by dihydrolipoyl dehydrogenase: lpdA.
Oxaloacetate <=> L-Aspartate. L-Aspartate + 2-Oxoglutarate <=> Oxaloacetate + L-Glutamate (R00355, EC 2.6.1.1). Catalysed by aspartate aminotransferase: NUH88_08020.
alpha-Isopropylmalate => (2R,3S)-3-Isopropylmalate. (2R,3S)-3-Isopropylmalate <=> alpha-Isopropylmalate (R10170, EC 4.2.1.33). Catalysed by 3-isopropylmalate/(R)-2-methylmalate dehydratase large subunit: leuC, NUH88_16745; 3-isopropylmalate/(R)-2-methylmalate dehydratase small subunit: leuD.
(2R,3S)-3-Isopropylmalate => 4-Methyl-2-oxopentanoate. (2R,3S)-3-Isopropylmalate + NAD+ <=> 4-Methyl-2-oxopentanoate + CO2 + NADH + H+ (R10052, EC 1.1.1.85). Catalysed by 3-isopropylmalate dehydrogenase: NUH88_02995, leuB, NUH88_20665.
4-Methyl-2-oxopentanoate <=> L-Leucine. L-Leucine + 2-Oxoglutarate <=> 4-Methyl-2-oxopentanoate + L-Glutamate (R01090, EC 2.6.1.42). Catalysed by branched-chain amino acid aminotransferase: NUH88_06050, NUH88_08195, NUH88_20205, NUH88_20295, NUH88_21940.
4-Methyl-2-oxopentanoate => 3-Methylbutanoyl-CoA. 4-Methyl-2-oxopentanoate + CoA + NAD+ <=> 3-Methylbutanoyl-CoA + CO2 + NADH + H+ (R01651, EC 1.2.1.25). Catalysed by dihydrolipoyl dehydrogenase: lpdA.
L-Alanine <=> Pyruvate. L-Alanine + Glyoxylate <=> Pyruvate + Glycine (R00369, EC 2.6.1.44, 2.6.1.-). Catalysed by alanine-glyoxylate transaminase / serine-glyoxylate transaminase / serine-pyruvate transaminase: NUH88_06305, NUH88_11790, NUH88_19460; 2-aminoadipate transaminase: NUH88_19240.
2-(2'-Methylthio)ethylmalic acid <=> 3-(2'-Methylthio)ethylmalic acid (R08620, EC 4.2.1.170). Catalysed by 3-isopropylmalate/(R)-2-methylmalate dehydratase large subunit: leuC, NUH88_16745.
Links 2-Oxo-5-methylthiopentanoic acid and Homomethionine. 2-Oxo-5-methylthiopentanoic acid + L-Amino acid <=> Homomethionine + 2-Oxo acid (R08622, EC 2.6.1.-). Catalysed by branched-chain amino acid aminotransferase: NUH88_06050, NUH88_08195, NUH88_20205, NUH88_20295, NUH88_21940.
2-(3'-Methylthio)propylmalic acid <=> 3-(3'-Methylthio)propylmalic acid (R08624, EC 4.2.1.170). Catalysed by 3-isopropylmalate/(R)-2-methylmalate dehydratase large subunit: leuC, NUH88_16745.
Links 2-Oxo-6-methylthiohexanoic acid and Dihomomethionine. 2-Oxo-6-methylthiohexanoic acid + L-Amino acid <=> Dihomomethionine + 2-Oxo acid (R08626, EC 2.6.1.-). Catalysed by branched-chain amino acid aminotransferase: NUH88_06050, NUH88_08195, NUH88_20205, NUH88_20295, NUH88_21940.
2-(4'-Methylthio)butylmalic acid <=> 3-(4'-Methylthio)butylmalic acid (R08628, EC 4.2.1.170). Catalysed by 3-isopropylmalate/(R)-2-methylmalate dehydratase large subunit: leuC, NUH88_16745.
2-(5'-Methylthio)pentylmalic acid <=> 3-(5'-Methylthio)pentylmalic acid (R08634, EC 4.2.1.170). Catalysed by 3-isopropylmalate/(R)-2-methylmalate dehydratase large subunit: leuC, NUH88_16745.
2-(6'-Methylthio)hexylmalic acid <=> 3-(6'-Methylthio)hexylmalic acid (R08641, EC 4.2.1.170). Catalysed by 3-isopropylmalate/(R)-2-methylmalate dehydratase large subunit: leuC, NUH88_16745.
2-(7'-Methylthio)heptylmalic acid <=> 3-(7'-Methylthio)heptylmalic acid (R08645, EC 4.2.1.170). Catalysed by 3-isopropylmalate/(R)-2-methylmalate dehydratase large subunit: leuC, NUH88_16745.

Name of this pathway: 2-Oxocarboxylic acid metabolism - Nisaea acidiphila
KEGG pathway naci01210
Class: Pathway map

2-Oxocarboxylic acids, also called 2-oxo acids and alpha-keto acids, are the most elementary set of metabolites that includes pyruvate (2-oxopropanoate), 2-oxobutanoate, oxaloacetate (2-oxosuccinate) and 2-oxoglutarate. This diagram illustrates the architecture of chain extension and modification reaction modules for 2-oxocarboxylic acids. The chain extension module RM001 is a tricarboxylic pathway where acetyl-CoA derived carbon is used to extend the chain length by one. The chain modification modules RM002 (including RM032) and RM033, together with a reductive amination step (RC00006 or RC00036), generate basic and branched-chain amino acids, respectively. The modification module RM030 is used in the biosynthesis of glucosinolates, a class of plant secondary metabolites, for conversion to oxime followed by addition of thio-glucose moiety. Furthermore, the chain extension from 2-oxoadipate to 2-oxosuberate is followed by coenzyme B biosynthesis in methonogenic archaea.

## Modules complete in this genome
Valine/isoleucine biosynthesis, pyruvate => valine / 2-oxobutanoate => isoleucine (M00019)
Ornithine biosynthesis, glutamate => ornithine (M00028)
Ectoine biosynthesis, aspartate => ectoine (M00033)
Citrate cycle, first carbon oxidation, oxaloacetate => 2-oxoglutarate (M00010)
Citrate cycle, second carbon oxidation, 2-oxoglutarate => oxaloacetate (M00011)
Leucine biosynthesis, 2-oxoisovalerate => 2-oxoisocaproate (M00432)
Pyruvate oxidation, pyruvate => acetyl-CoA (M00307)
